. (ModelSEED/MicrobiomeNotebooks): Lysine degradation
Organism: Clostridiales bacterium
7 reactions and 8 genes.
The model file names no subsystems; reactions are grouped by the subsystem or pathway that their identifiers have in BiGG, VMH, KEGG or MetaCyc, so a group may be only a fragment of its pathway.

- L-Lysine <=> L-beta-Lysine in the cytosol. L-Lysine 2,3-aminomutase (EC 5.4.3.2), encoded by HJBCNJ_04825.
- L-beta-Lysine <=> (3S,5S)-3,5-Diaminocaproate in the cytosol. (3S)-3,6-Diaminohexanoate 5,6-aminomutase (EC 5.4.3.3), encoded by HJBCNJ_04805 and (HJBCNJ_04800 or HJBCNJ_04830).
- Butyrate + Acetoacetyl-CoA => Butyryl-CoA + Acetoacetate in the cytosol. Butanoyl-CoA:acetoacetate CoA-transferase (EC 2.8.3.9), encoded by HJBCNJ_13320 or HJBCNJ_13315 or HJBCNJ_04645.
- 2-Oxo-6-aminocaproate => H2O + H+ + delta1-Piperideine-2-carboxylate in the cytosol. 6-Amino-2-oxohexanoate cyclation, no gene assigned.
- 2-Oxoglutarate + 5-Aminopentanoate => L-Glutamate + 5-Oxopentanoate in the cytosol. 5-Aminopentanoate:2-oxoglutarate aminotransferase (EC 2.6.1.48), no gene assigned.
- 5-Oxopentanoate + H2O + NAD => Glutarate + NADH + 2 H+ in the cytosol. glutarate-semialdehyde:NAD+ oxidoreductase (EC 1.2.1.20), encoded by HJBCNJ_02250.
- L-Lysine => D-Lysine in the cytosol. lysine racemase (EC 5.1.1.5, 5.1.1.9), no gene assigned.